Organism: Escherichia coli (strain B / REL606)
Category: Metabolite Pathway / Metabolic
Propagated by homology from SMP0002056

Description
Diacetylchitobiose (also known as N,N'-diacetylchitobiose and chitobiose) is a sole source of carbon for E.coli. PTS system mannitol-specific EIICBA component facilitates the imports of diacetylchitobiose as well as the phosphorylation to diacetylchitobiose 6'-phosphate. Later on, diacetylchitobiose 6'-phosphate is hydrolyzed to N-monoacetylchitobiose 6'-phosphate, which also produce acetic acid. N-monoacetylchitobiose 6'-phosphate undergoes further hydrolyzation to form N-Acetyl-D-Glucosamine 6-Phosphate and glucosamine by monoacetylchitobiose-6-phosphate hydrolase.

References
PMID 2457575, PMID 2411636, PMID 2960675

Pathway: Chitobiose Degradation (SMP0468994)